One subsystem of Pelethosoma_merdigallinarum_corn_gapFilled_adapted (ParkinsonLab/Chicken_microbiome), a genome-scale metabolic model of an organism or community that the file does not name: 5 reactions and 1 gene.
The model file names no subsystems; reactions are grouped by the subsystem or pathway that their identifiers have in BiGG, VMH, KEGG or MetaCyc, so a group may be only a fragment of its pathway.

1. alpha-D-Glucose 1-phosphate 1,6-phosphomutase, EC 5.4.2.2, 2.7.5.1
   Glucose-1-phosphate ⇌ D-glucose-6-phosphate  (cytosol)
   Genes: k141_358_7366_6029

2. D-Ribose 1,5-phosphomutase, EC 5.4.2.2, 2.7.5.1
   Ribose 1-phosphate ⇌ ribose-5-phosphate  (cytosol)
   Genes: k141_358_7366_6029

3. alpha-D-Hexose 1-phosphate 1,6-phosphomutase, EC 5.4.2.2, 2.7.5.1
   alpha-D-Hexose 1-phosphate ⇌ alpha-D-Hexose 6-phosphate  (cytosol)
   Genes: k141_358_7366_6029

4. alpha-D-glucose 1,6-phosphomutase, EC 5.4.2.2, 2.7.5.1
   Glucose-1-phosphate ⇌ beta-D-Glucose 6-phosphate  (cytosol)
   Genes: k141_358_7366_6029

5. D-Ribose 1,5-phosphomutase, EC 5.4.2.2, 2.7.5.1
   Ribose 1-phosphate ⇌ alpha-D-Ribose 5-phosphate  (cytosol)
   Genes: k141_358_7366_6029

Subsystem: starch biosynthesis